ModelinRefCondition_lipidAds_c (bgoli/cbmpy-dev): Reactions with no subsystem
Organism: an organism or community that the file does not name
47 reactions.

- 0.13211 Digalactosyl-diacylglycerol(n-C16) + 0.009757 Digalactosyl-diacylglycerol(n-C16_1) + 0.00226 Digalactosyl-diacylglycerol(n-C18_0) + 0.002953 Digalactosyl-diacylglycerol(n-C18_1) + 0.002953 Digalactosyl-diacylglycerol(n-C18_1) + 0.033727 Digalactosyl-diacylglycerol(n-C18_2) + 0.073361 Digalactosyl-diacylglycerol(n-C18_3) + 0.000963 Digalactosyl-diacylglycerol(n-C18_3) + 0.00398 Digalactosyl-diacylglycerol(n-C18_4) + 0.192938 1,2-Diacyl-3-beta-D-galactosyl-sn-glycerol (n-C16) + 0.01123 1,2-Diacyl-3-beta-D-galactosyl-sn-glycerol (n-C16_1) + 0.000497 1,2-Diacyl-3-beta-D-galactosyl-sn-glycerol (n-C18_0) + 0.004602 1,2-Diacyl-3-beta-D-galactosyl-sn-glycerol (n-C18_1) + 0.004602 1,2-Diacyl-3-beta-D-galactosyl-sn-glycerol (n-C18_1) + 0.061434 1,2-Diacyl-3-beta-D-galactosyl-sn-glycerol (n-C18_2) + 0.091587 1,2-Diacyl-3-beta-D-galactosyl-sn-glycerol (n-C18_3) + 0.00046 1,2-Diacyl-3-beta-D-galactosyl-sn-glycerol (n-C18_3) + 0.002761 1,2-Diacyl-3-beta-D-galactosyl-sn-glycerol (n-C18_4) + 0.05087 Phosphatidylglycerol (dihexadecanoyl, n-C16_0) + 0.000867 Phosphatidylglycerol (dihexadec-9-enoyl, n-C16_1) + 0.001744 Phosphatidylglycerol (dioctadecanoyl, n-C18_0) + 0.003246 Phosphatidylglycerol (dioctadec-9-enoyl, n-C18_1) + 0.003246 Phosphatidylglycerol (dioctadec-enoyl, n-C18_1) + 0.032967 Phosphatidylglycerol (dioctadec-9-12-dienoyl, n-C18_2) + 6e-06 Phosphatidylglycerol (dioctadec-6-9-12-trienoyl, n-C18_3) + 0.008236 Phosphatidylglycerol (dioctadec-9-12-15-trienoyl, n-C18_3) + 6e-06 Phosphatidylglycerol (dioctadec-6-9-12-15-tetraenoyl, n-C18_4) + 0.151958 Sulfoquinovosyldiacylglycerol (n-C16_0) + 0.017555 Sulfoquinovosyldiacylglycerol (n-C16_1) + 0.003336 Sulfoquinovosyldiacylglycerol (n-C18_0) + 0.01952 Sulfoquinovosyldiacylglycerol (n-C18_1) + 0.01952 Sulfoquinovosyldiacylglycerol (n-C18_1) + 0.051887 Sulfoquinovosyldiacylglycerol (n-C18_2) + 0.001606 Sulfoquinovosyldiacylglycerol (n-C18_3) + 0.002224 Sulfoquinovosyldiacylglycerol (n-C18_3) + 6e-06 Sulfoquinovosyldiacylglycerol (n-C18_4) -> Biomass Lipid in the cytosol. BiomassLipid, no gene assigned.
- 4.60008 Biomass Protein [cytosol] + 0.100827 Biomass DNA [cytosol] + 0.530238 Biomass RNA [cytosol] + 0.025228 Biomass Peptidoglycan [periplasm] + 0.025228 Biomass LPS [cytosol] + 0.157195 Biomass Lipid [cytosol] + 0.0684302 Biomass Soluble Pool [cytosol] + 0.232742 Biomass Ion [cytosol] + 0.0109472 Biomass Pigment [cytosol] + 16.8801 ATP [cytosol] + 12.28 H2O [cytosol] -> 16.8801 ADP [cytosol] + 16.8801 H+ [cytosol] + 16.8725 Phosphate [cytosol]. BiomassMixo, no gene assigned.
- 4.60008 Biomass Protein [cytosol] + 0.100827 Biomass DNA [cytosol] + 0.530238 Biomass RNA [cytosol] + 0.025228 Biomass Peptidoglycan [periplasm] + 0.025228 Biomass LPS [cytosol] + 0.157195 Biomass Lipid [cytosol] + 0.0684302 Biomass Soluble Pool [cytosol] + 0.232742 Biomass Ion [cytosol] + 0.0109472 Biomass Pigment [cytosol] + 17.7001 ATP [cytosol] + 13.1 H2O [cytosol] -> 17.7001 ADP [cytosol] + 17.7001 H+ [cytosol] + 17.6925 Phosphate [cytosol]. BiomassHetero, no gene assigned.
- 4.60008 Biomass Protein [cytosol] + 0.100827 Biomass DNA [cytosol] + 0.530238 Biomass RNA [cytosol] + 0.025228 Biomass Peptidoglycan [periplasm] + 0.025228 Biomass LPS [cytosol] + 0.157195 Biomass Lipid [cytosol] + 0.0684302 Biomass Soluble Pool [cytosol] + 0.232742 Biomass Ion [cytosol] + 0.0109472 Biomass Pigment [cytosol] + 0.21031 Biomass Glycogen [cytosol] + 31.8401 ATP [cytosol] + 27.24 H2O [cytosol] -> 31.8401 ADP [cytosol] + 31.8401 H+ [cytosol] + 31.8325 Phosphate [cytosol]. BiomassAuto, no gene assigned.
- Glycogen -> Biomass Glycogen in the cytosol. BiomassGlycogen, no gene assigned.
- S-Adenosyl-L-methionine + DNA -> H+ + S-Adenosyl-L-homocysteine + DNA 5-methylcytosine in the cytosol. DNA (cytosine-5-)-methyltransferase, no gene assigned.
- H+ + Nicotinamide adenine dinucleotide - reduced + Hydroxypyruvate -> Nicotinamide adenine dinucleotide + (R)-Glycerate in the cytosol. hydroxypyruvate reductase (NADH), no gene assigned.
- Nicotinamide adenine dinucleotide + H2O + Acetaldehyde <-> 2 H+ + Nicotinamide adenine dinucleotide - reduced + Acetate in the cytosol. aldehyde dehydrogenase (acetaldehyde, NAD), no gene assigned.
- L-Glutamate + N2-Acetyl-L-ornithine <-> N-Acetyl-L-glutamate + Ornithine in the cytosol. ornithine transacetylase reversible, no gene assigned.
- dTDPglucose <-> dTDPgalactose in the cytosol. MNXR6118, no gene assigned.
- CTP + D-Glucose 1-phosphate + H+ -> CDPglucose + Diphosphate in the cytosol. MNXR33817, no gene assigned.
- H+ + Nicotinamide adenine dinucleotide phosphate - reduced + (S)-2-Acetolactate -> Nicotinamide adenine dinucleotide phosphate + (R)-2,3-Dihydroxy-3-methylbutanoate in the cytosol. acetohydroxy acid isomeroreductase, no gene assigned.
- ATP + Acetyl-CoA + Bicarbonate <-> ADP + H+ + Malonyl-CoA + Phosphate in the cytosol. acetyl-CoA carboxylase, reversible reaction, no gene assigned.
- 0.309673 Chlorophyll a + 0.0032588 5-Methyltetrahydrofolate + 0.000782257 Undecaprenyl diphosphate + 0.0985574 Spermidine + 0.0240303 Phylloquinone + 0.00143602 Succinyl-CoA + 0.00326318 5,10-Methylenetetrahydrofolate + 0.0032588 Reduced glutathione + 0.0032588 Heme O + 0.0032588 Heme A + 0.00326362 Protoheme + 0.00326318 Flavin adenine dinucleotide oxidized + 0.0032588 S-Adenosyl-L-methionine + 0.000652738 Nicotinamide adenine dinucleotide - reduced + 0.0261098 Nicotinamide adenine dinucleotide + 0.0048955 Nicotinamide adenine dinucleotide phosphate - reduced + 0.00163188 Nicotinamide adenine dinucleotide phosphate + 0.00407715 Acetyl-CoA + 0.000456918 Malonyl-CoA + 0.00244775 Coenzyme A + 0.00326362 Riboflavin + 0.0032588 Adenosylcobalamin + 0.486189 Putrescine + 0.0032588 10-Formyltetrahydrofolate + 0.00326362 5,6,7,8-Tetrahydrofolate + 0.0032588 chorismate -> Biomass Soluble Pool in the cytosol. BiomassSolubleP, no gene assigned.
- 2 Acetyl-CoA -> Acetoacetyl-CoA + Coenzyme A in the cytosol. B-ketotiolase, no gene assigned.
- ATP + Thiamin monophosphate <-> ADP + Thiamine diphosphate in the cytosol. thiamine-phosphate kinase, no gene assigned.
- 5-Guanidino-2-oxopentanoate -> 4-Guanidinobutanal + CO2 in the cytosol. MNXR7081, no gene assigned.
- 1-(5-Phosphoribosyl)-5-[(5-phosphoribosylamino)methylideneamino]imidazole-4-carboxamide -> 5-[(5-phospho-1-deoxyribulos-1-ylamino)methylideneamino]-1-(5-phosphoribosyl)imidazole-4-carboxamide in the cytosol. 1-(5-phosphoribosyl)-5-[(5-phosphoribosylamino)methylideneamino)imidazole-4-carboxamide isomerase (irreversible), no gene assigned.
- 2 H+ + 2 Reduced ferredoxin + Oxidized thioredoxin -> 2 Oxidized ferredoxin + Reduced thioredoxin in the cytosol. ferredoxin_thioredoxin reductase (EC 1.8.7.2), no gene assigned.
- R-Acetoin + Nicotinamide adenine dinucleotide phosphate - reduced + H+ <-> Nicotinamide adenine dinucleotide phosphate + butane-2,3-diol in the cytosol. 23BDD, no gene assigned.
- H+ + Nicotinamide adenine dinucleotide phosphate - reduced + (S)-2-Aceto-2-hydroxybutanoate -> Nicotinamide adenine dinucleotide phosphate + (R)-2,3-Dihydroxy-3-methylpentanoate in the cytosol. ketol-acid reductoisomerase (2-Aceto-2-hydroxybutanoate), no gene assigned.
- 5,10-Methenyltetrahydrofolate + N1-(5-Phospho-D-ribosyl)glycinamide + H2O -> 2 H+ + 5,6,7,8-Tetrahydrofolate + N2-Formyl-N1-(5-phospho-D-ribosyl)glycinamide in the cytosol. MNXR15637, no gene assigned.
- H2O + L-Glutamate + H+ + 2,3,4,5-Tetrahydrodipicolinate -> LL-2,6-Diaminoheptanedioate + 2-Oxoglutarate in the cytosol. MNXR33992, no gene assigned.
- Citrate <-> H2O + cis-Aconitate in the cytosol. ACONT1, no gene assigned.
- cis-Aconitate + H2O <-> Isocitrate in the cytosol. ACONT2, no gene assigned.
- H+ + Nicotinamide adenine dinucleotide phosphate - reduced + 3-Dehydroshikimate -> Nicotinamide adenine dinucleotide phosphate + Shikimate in the cytosol. shikimate dehydrogenase, no gene assigned.
- Nicotinamide adenine dinucleotide + Glycolate -> H+ + Nicotinamide adenine dinucleotide - reduced + Glyoxylate in the cytosol. Glycolate oxidase (nadh), no gene assigned.
- L-Alanine + Glyoxylate <-> Pyruvate + Glycine in the cytosol. serine-glyoxilate aminotransferase(2), no gene assigned.
- 0.0849442 L-Alanine + 0.050423 L-Arginine + 0.0405602 L-Asparagine + 0.050323 L-Aspartate + 0.00996374 L-Cysteine + 0.0556556 L-Glutamine + 0.0605881 L-Glutamate + 0.0738726 Glycine + 0.018619 L-Histidine + 0.0628011 L-Isoleucine + 0.114131 L-Leucine + 0.0418688 L-Lysine + 0.0196255 L-Methionine + 0.040158 L-Phenylalanine + 0.0513274 L-Proline + 0.0580707 L-Serine + 0.0549512 L-Threonine + 0.0154991 L-Tryptophan + 0.0291865 L-Tyrosine + 0.0674315 L-Valine + 4.32 ATP + 4.32 H2O -> 4.32 ADP + 4.32 Phosphate + 4.32 H+ + Biomass Protein in the cytosol. BiomassProtein, no gene assigned.
- H+ + Nicotinamide adenine dinucleotide - reduced + Pyruvate + Ammonium -> Nicotinamide adenine dinucleotide + H2O + L-Alanine in the cytosol. L-alanine dehydrogenase, no gene assigned.
- acyl carrier protein + Acetyl-CoA <-> Coenzyme A + Acetyl-ACP in the cytosol. Acetyl-CoA ACP transacylase, no gene assigned.
- D-Glucose 6-phosphate <-> D-Fructose 6-phosphate in the cytosol. Glucose-6-phosphate isomerase (2), no gene assigned.
- H+ + Nicotinamide adenine dinucleotide phosphate - reduced + Protochlorophyllide -> Nicotinamide adenine dinucleotide phosphate + Chlorophyllide a in the cytosol. protochlorophyllide oxidoreductase, no gene assigned.
- 0.726986 potassium + 0.0488094 Ammonium + 0.0325395 magnesium + 0.0193863 Calcium + 0.0292857 Fe2+ + 0.0292857 Fe3+ + 0.0129242 Cu2+ + 0.0130144 Mn2+ + 0.0130157 Molybdate + 0.0130157 Co2+ + 0.0129242 Zinc + 0.0162712 Sulfate + 0.0162712 Phosphate + 0.0162712 Sodium -> Biomass Ion in the cytosol. BiomassIon, no gene assigned.
- O2 + (S)-Dihydroorotate <-> Hydrogen peroxide + Orotate in the cytosol. dihydoorotic acid dehydrogenase, no gene assigned.
- ATP + L-Threonine -> ADP + H+ + L-Threonine O-3-phosphate in the cytosol. threonine-phosphate synthase, no gene assigned.
- Phosphoenolpyruvate + Shikimate 5-phosphate -> Phosphate + 5-O-(1-Carboxyvinyl)-3-phosphoshikimate in the cytosol. 3-phosphoshikimate 1-carboxyvinyltransferase, irreversible, no gene assigned.
- 0.260952 dATP + 0.23825 dCTP + 0.238944 dGTP + 0.261854 dTTP + 3.36 ATP + 3.36 H2O -> 3.36 ADP + 3.36 Phosphate + 3.36 H+ + Diphosphate + Biomass DNA in the cytosol. BiomassDNA, no gene assigned.
- H2O + L-Arginine -> Ammonium + L-Citrulline in the cytosol. L-Arginine deiminase, no gene assigned.
- 2.66686 ATP + 0.259035 UTP + 0.234046 CTP + 0.250058 GTP + 2.41 H2O -> 2.41 ADP + 2.41 Phosphate + 2.41 H+ + Diphosphate + Biomass RNA in the cytosol. BiomassRNA, no gene assigned.
- Hydrogen sulfide + O Acetyl L homoserine -> H+ + Acetate + L-Homocysteine in the cytosol. O-Acetyl-L-homoserine acetate-lyase (adding methanethiol), no gene assigned.
- Lipid A Disaccharide -> Biomass LPS in the cytosol. BiomassLPS, no gene assigned.
- Nicotinamide adenine dinucleotide + 3-Hydroxy-2-methylpropanoate -> H+ + Nicotinamide adenine dinucleotide - reduced + (S)-Methylmalonate semialdehyde in the cytosol. 3-hydroxyisobutyrate dehydrogenase, no gene assigned.
- 0.147453 gamma-Carotene + 0.31261 beta-Carotene + 0.265419 Zeaxanthin + 0.230031 Echinenone + 0.00132253 gamma-Tocopherol + 0.0240463 alpha-Tocopherol + 0.0204399 delta-Tocopherol + 0.00132253 beta-Tocopherol -> Biomass Pigment in the cytosol. BiomassPigment, no gene assigned.
- ATP + dAMP <-> ADP + dADP in the cytosol. deoxyadenylate kinase, no gene assigned.
- Nicotinamide adenine dinucleotide + Phosphate + Glyceraldehyde 3-phosphate -> H+ + Nicotinamide adenine dinucleotide - reduced + 3-Phospho-D-glyceroyl phosphate in the cytosol. glyceraldehyde-3-phosphate dehydrogenase, no gene assigned.
- ATP + CO2 + 7,8-Diaminononanoate <-> ADP + 3 H+ + Phosphate + Dethiobiotin in the cytosol. dethiobiotin synthase, no gene assigned.